Vitamin B6 metabolism in Sarcina nov ERR171270
Subsystem of AGORA2 Sarcina nov ERR171270, a genome-scale metabolic model of Sarcina nov ERR171270, version 2.01. It holds 3 reactions and 2 genes.

- H2O + O-Phospho-4-hydroxy-L-threonine → 4-Hydroxy-L-threonine + phosphate in the cytosol. 4-Hydroxy-L-threonine synthase (EC 4.2.3.1), encoded by ERR171270.contigs.RAST.CDS.3046.
- D-Erythrose 4-phosphate + H2O + NAD+ ⇌ 4-Phospho-D-erythronate + 2 H+ + NADH in the cytosol. Erythrose 4-phosphate dehydrogenase (EC 1.2.1.72), encoded by ERR171270.contigs.RAST.CDS.352.
- Glyceraldehyde 3-phosphate + L-glutamine + D-ribulose 5-phosphate(2-) → L-glutamate + 3 H2O + H+ + phosphate + Pyridoxal 5-phosphate in the cytosol. Pyridoxine biosynthesis glutamine amidotransferase (EC 2.4.2.-), no gene assigned.

Genes: ERR171270.contigs.RAST.CDS.3046, ERR171270.contigs.RAST.CDS.352